One subsystem of AGORA2 Acinetobacter baumannii NIPH 329, a genome-scale metabolic model of Acinetobacter baumannii NIPH 329, version 2.01: 13 reactions and 13 genes.

reaction | equation | compartment | EC | gene rule | PMID
5aizc decarboxylase | 5-amino-1-(5-phospho-D-ribosyl)imidazole-4-carboxylate + H+ => 5-amino-1-(5-phospho-D-ribosyl)imidazole + CO2 | cytosol | 4.1.1.21 | (F919_RS21995 and F919_RS21990) or F919_RS21990 or F919_RS21995 | -
Adenosine Deaminase | Adenosine + H2O + H+ => Inosine + Ammonium | cytosol | 3.5.4.4 | F919_RS16325 or F919_RS18775 | -
Purine-Nucleoside Phosphorylase (Inosine) | Inosine + phosphate <=> Hypoxanthine + alpha-D-Ribose 1-phosphate | cytosol | 2.4.2.1, 2.4.2.15 | F919_RS04590 | -
Purine-Nucleoside Phosphorylase (Deoxyinosine) | Deoxyinosine + phosphate <=> 2-Deoxy-D-ribose 1-phosphate + Hypoxanthine | cytosol | 2.4.2.1, 2.4.2.4 | F919_RS04590 | -
Purine-Nucleoside Phosphorylase (Deoxyadenosine) | 2-deoxyadenosine + phosphate <=> 2-Deoxy-D-ribose 1-phosphate + Adenine | cytosol | 2.4.2.1 | F919_RS04590 | -
Purine-Nucleoside Phosphorylase (Deoxyguanosine) | Deoxyguanosine + phosphate <=> 2-Deoxy-D-ribose 1-phosphate + Guanine | cytosol | 2.4.2.1, 2.4.2.4 | F919_RS04590 | -
Guanine Deaminase | Guanine + H2O + H+ => Ammonium + Xanthine | cytosol | 3.5.4.3 | F919_RS22045 | -
xanthine phosphoribosyltransferase | 5-Phospho-alpha-D-ribose 1-diphosphate + Xanthine => Diphosphate + Xanthosine 5-phosphate | cytosol | 2.4.2.22, 2.4.2.8 | F919_RS22055 or F919_RS06535 | -
Xanthine:NAD+ Oxidoreductase | H2O + NAD+ + Xanthine => H+ + NADH + Urate | cytosol | 1.17.1.4 | F919_RS09395 and F919_RS09400 and F919_RS09395 | -
Purine-Nucleoside Phosphorylase (Guanosine) | Guanosine + phosphate <=> Guanine + alpha-D-Ribose 1-phosphate | cytosol | 2.4.2.1, 2.4.2.15 | F919_RS04590 | -
Allantoate amidinohydrolase | allantoate + H2O <=> (-)-Ureidoglycolate + Urea | cytosol | 3.5.3.4 | F919_RS04880 | -
(S)(+)-Allantoin racemase | Allantoin <=> (R)-Allantoin | cytosol | - | F919_RS14660 | -
5-Nucleotidase (IMP) | H2O + IMP => Inosine + phosphate | cytosol | 3.1.3.5, 3.1.3.99 | F919_RS13105 | -

Subsystem: Purine catabolism